A KEGG organism pathway
Organism: Bacillus sp. BS34A (Prokaryotes > Bacteria > Bacilli > Bacillus)
The steps and any description are KEGG's general ones. This genome's genes are matched to them by orthology.

## Genes
- rpsA_2 (BS34A_25190): hypothetical protein [K02945]
- rpsB (BS34A_18170): 30S ribosomal protein S2 [K02967]
- rpsC (BS34A_01570): 30S ribosomal protein S3 [K02982]
- rpsD (BS34A_32310): 30S ribosomal protein S4 [K02986]
- rpsE (BS34A_01680): 30S ribosomal protein S5 [K02988]
- rpsF (BS34A_44280): 30S ribosomal protein S6 [K02990]
- rpsG (BS34A_01460): 30S ribosomal protein S7 [K02992]
- rpsH (BS34A_01650): 30S ribosomal protein S8 [K02994]
- rpsI (BS34A_01860): 30S ribosomal protein S9 [K02996]
- rpsJ (BS34A_01500): 30S ribosomal protein S10 [K02946]
- rpsK (BS34A_01770): 30S ribosomal protein S11 [K02948]
- rpsL (BS34A_01450): 30S ribosomal protein S12 [K02950]
- rpsM (BS34A_01760): 30S ribosomal protein S13 [K02952]
- rpsN_2 (BS34A_10070): alternate 30S ribosomal protein S14 [K02954]
- rpsN_1 (BS34A_01640): 30S ribosomal protein S14 [K02954]
- rpsO (BS34A_18360): 30S ribosomal protein S15 [K02956]
- rpsP (BS34A_17670): 30S ribosomal protein S16 [K02959]
- rpsQ (BS34A_01600): 30S ribosomal protein S17 [K02961]
- rpsR (BS34A_44260): 30S ribosomal protein S18 [K02963]
- rpsS (BS34A_01550): 30S ribosomal protein S19 [K02965]
- rpsT (BS34A_27980): 30S ribosomal protein S20 [K02968]
- rpsU (BS34A_27840): 30S ribosomal protein S21 [K02970]
- rplA (BS34A_01370): 50S ribosomal protein L1 [K02863]
- rplB (BS34A_01540): 50S ribosomal protein L2 [K02886]
- rplC (BS34A_01510): 50S ribosomal protein L3 [K02906]
- rplD (BS34A_01520): 50S ribosomal protein L4 [K02926]
- rplE (BS34A_01630): 50S ribosomal protein L5 [K02931]
- rplF (BS34A_01660): 50S ribosomal protein L6 [K02933]
- rplL (BS34A_01400): 50S ribosomal protein L7/L12 [K02935]
- rplI (BS34A_43840): 50S ribosomal protein L9 [K02939]
- rplJ (BS34A_01390): 50S ribosomal protein L10 [K02864]
- rplK (BS34A_01360): 50S ribosomal protein L11 [K02867]
- rplM (BS34A_01850): 50S ribosomal protein L13 [K02871]
- rplN (BS34A_01610): 50S ribosomal protein L14 [K02874]
- rplO (BS34A_01700): 50S ribosomal protein L15 [K02876]
- rplP (BS34A_01580): 50S ribosomal protein L16 [K02878]
- rplQ (BS34A_01790): 50S ribosomal protein L17 [K02879]
- rplR (BS34A_01670): 50S ribosomal protein L18 [K02881]
- rplS (BS34A_17720): 50S ribosomal protein L19 [K02884]
- rplT (BS34A_31470): 50S ribosomal protein L20 [K02887]
- rplU (BS34A_30500): 50S ribosomal protein L21 [K02888]
- rplV (BS34A_01560): 50S ribosomal protein L22 [K02890]
- rplW (BS34A_01530): 50S ribosomal protein L23 [K02892]
- rplX (BS34A_01620): 50S ribosomal protein L24 [K02895]
- ctc (BS34A_00690): general stress protein CTC [K02897]
- rpmA (BS34A_30480): 50S ribosomal protein L27 [K02899]
- rpmB (BS34A_17500): 50S ribosomal protein L28 [K02902]
- rpmC (BS34A_01590): 50S ribosomal protein L29 [K02904]
- rpmD (BS34A_01690): 50S ribosomal protein L30 [K02907]
- rpmE2 (BS34A_33360): 50S ribosomal protein L31 type B [K02909]
- rpmE (BS34A_40220): 50S ribosomal protein L31 [K02909]
- rpmF (BS34A_16700): 50S ribosomal protein L32 [K02911]
- rpmG (BS34A_27310): 50S ribosomal protein L33 1 [K02913]
- rpmI (BS34A_31480): 50S ribosomal protein L35 [K02916]
- rpmJ (BS34A_01750): 50S ribosomal protein L36 [K02919]
- ybxF (BS34A_01440): ribosome-associated protein L7Ae-like protein [K07590]
- BS34A_00090: 16S ribosomal RNA [K01977]
- BS34A_01140: 16S ribosomal RNA [K01977]
- BS34A_02060: 16S ribosomal RNA [K01977]
- BS34A_02030: 16S ribosomal RNA [K01977]
- BS34A_01020: 16S ribosomal RNA [K01977]
- BS34A_00350: 16S ribosomal RNA [K01977]
- BS34A_09750: 16S ribosomal RNA [K01977]
- BS34A_06790: 16S ribosomal RNA [K01977]
- BS34A_33880: 16S ribosomal RNA [K01977]
- BS34A_01940: 16S ribosomal RNA [K01977]
- BS34A_00380: 23S ribosomal RNA [K01980]
- BS34A_02040: 23S ribosomal RNA [K01980]
- BS34A_02070: 23S ribosomal RNA [K01980]
- BS34A_00120: 23S ribosomal RNA [K01980]
- BS34A_01950: 23S ribosomal RNA [K01980]
- BS34A_01150: 23S ribosomal RNA [K01980]
- BS34A_01030: 23S ribosomal RNA [K01980]
- BS34A_33870: 23S ribosomal RNA [K01980]
- BS34A_09760: 23S ribosomal RNA [K01980]
- BS34A_06800: 23S ribosomal RNA [K01980]
- BS34A_09770: 5S ribosomal RNA [K01985]
- BS34A_01040: 5S ribosomal RNA [K01985]
- BS34A_06810: 5S ribosomal RNA [K01985]
- BS34A_00400: 5S ribosomal RNA [K01985]
- BS34A_02080: 5S ribosomal RNA [K01985]
- BS34A_33860: 5S ribosomal RNA [K01985]
- BS34A_01960: 5S ribosomal RNA [K01985]
- BS34A_02050: 5S ribosomal RNA [K01985]
- BS34A_00130: 5S ribosomal RNA [K01985]
- BS34A_01160: 5S ribosomal RNA [K01985]

This pathway is Ribosome - Bacillus sp. BS34A.
KEGG pathway bacl03010
Class: Genetic Information Processing > Translation
